Vitamin B12 metabolism in Burkholderia cenocepacia PC184
Subsystem of AGORA2 Burkholderia cenocepacia PC184, a genome-scale metabolic model of Burkholderia cenocepacia PC184, version 2.01. It holds 27 reactions and 23 genes.

- ATP + Cobinamide + proton <=> Adenosyl cobinamide + triphosphate(5-) in the cytosol. Cobinamide adenyltransferase (EC 2.5.1.17), encoded by BCPG_RS00890. MetaNetX MNXR81868.
- adenosyl-cobyric acid + 1-Aminopropan-2-ol <=> Adenosyl cobinamide + Water in the cytosol. adenosylcobinamide amidohydrolase (EC 3.5.1.90), encoded by WP_006476598.1 or WP_012329372.1. MetaNetX MNXR81558.
- Adenosyl cobinamide + ATP => Adenosyl cobinamide phosphate + ADP + proton in the cytosol. Adenosyl cobinamide kinase (EC 2.7.1.156), encoded by BCPG_RS12290. MetaNetX MNXR81559.
- Adenosyl cobinamide phosphate + GTP + proton => Adenosine-GDP-cobinamide + Diphosphate in the cytosol. Adenosyl cobinamide phosphate guanyltransferase (EC 2.7.1.156), encoded by BCPG_RS12290. MetaNetX MNXR356.
- Adenosine-GDP-cobinamide + N1-(alpha-D-ribosyl)-5,6-dimethylbenzimidazole => Adenosylcobalamin + GMP + proton in the cytosol. Adenosylcobalamin 5-phosphate synthase (EC 3.1.3.73), encoded by BCPG_RS12265. MetaNetX MNXR81563.
- Adenosyl cobinamide + GTP => Adenosyl cobinamide phosphate + GDP + proton in the cytosol. Adenosyl cobinamide kinase (GTP) (EC 2.7.1.156), encoded by BCPG_RS12290. MetaNetX MNXR85460.
- S-Adenosyl-L-methionine + cobalt-precorrin 2 => S-Adenosyl-L-homocysteine + cobalt-precorrin 3 + proton in the cytosol. precorrin-2 C20-methyltransferase (EC 2.1.1.130), encoded by BCPG_RS00790. MetaNetX MNXR82029.
- S-Adenosyl-L-methionine + Precorrin 1 <=> S-Adenosyl-L-homocysteine + dihydrosirohydrochlorin in the cytosol. S adenosyl L methionine precorrin 1 C methyltransferase, encoded by BCPG_RS16835 or BCPG_RS12175 or BCPG_RS00880. MetaNetX MNXR6043.
- S-Adenosyl-L-methionine + Uroporphyrinogen III <=> S-Adenosyl-L-homocysteine + proton + Precorrin 1 in the cytosol. S adenosyl L methionine uroporphyrinogen III C methyltransferase, encoded by BCPG_RS12175 or BCPG_RS16835 or BCPG_RS00880. MetaNetX MNXR5475.
- S-Adenosyl-L-methionine + dihydrosirohydrochlorin => S-Adenosyl-L-homocysteine + proton + Precorrin 3 A in the cytosol. precorrin-2 C20-methyltransferase (EC 2.1.1.130), encoded by BCPG_RS00790. MetaNetX MNXR4115.
- S-Adenosyl-L-methionine + cobalt-precorrin 3 => S-Adenosyl-L-homocysteine + cobalt-precorrin 4 in the cytosol. precorrin-3B C17-methyltransferase (EC 2.1.1.131), encoded by BCPG_RS00800. MetaNetX MNXR68567.
- S-Adenosyl-L-methionine + cobalt-precorrin 4 => S-Adenosyl-L-homocysteine + cobalt-precorrin 5 + proton in the cytosol. precorrin-4 C11-methyltransferase (EC 2.1.1.133), encoded by BCPG_RS00760. MetaNetX MNXR68568.
- cobalt-precorrin 5 + Water => Acetaldehyde + Cobalt-precorrin-5b + proton in the cytosol. Precorrin-5 C1-methyltransferase, step 1, encoded by BCPG_RS11680 or WP_006477990.1. MetaNetX MNXR80323.
- cobalt-precorrin 8 <=> Cobyrinate in the cytosol. precorrin-8X methylmutase (EC 5.4.1.2), encoded by BCPG_RS04665 or WP_006476708.1. MetaNetX MNXR82041.
- 2 ATP + Cobyrinate + 2 L-glutamine + Water => 2 ADP + Cob(II)yrinate a,c diamide + 2 L-glutamate + proton + Diphosphate in the cytosol. Cob(II)yrinate a,c-diamide synthase (glutamine-hydrolysing) (EC 6.3.1.-), encoded by WP_050766444.1 or WP_006476036.1. MetaNetX MNXR82083.
- 2 Cob(II)yrinate a,c diamide + Nicotinamide adenine dinucleotide - reduced => 2 Cob(I)yrinate a,c diamide + proton + Nicotinamide adenine dinucleotide in the cytosol. cob(II)yrinic acid a,c-diamide reductase (EC 1.16.8.1), encoded by BCPG_RS05030. MetaNetX MNXR71302.
- ATP + Cob(I)yrinate a,c diamide + proton => Adenosyl cobyrinate diamide + triphosphate(5-) in the cytosol. cob(I)yrinic acid a,c-diamide adenosyltransferase (EC 2.5.1.17), encoded by BCPG_RS00890. MetaNetX MNXR82082.
- Adenosyl cobyrinate diamide + 4 ATP + 4 L-glutamine + 4 Water => adenosyl-cobyric acid + 4 ADP + 4 L-glutamate + 4 proton + 4 hydrogenphosphate in the cytosol. adenosylcobyric acid synthase (glutamine-hydrolysing) (EC 6.3.5.10), encoded by BCPG_RS12295. MetaNetX MNXR81554.
- adenosyl-cobyric acid + 1-Aminopropan-2-ol + ATP => Adenosyl cobinamide + ADP + proton + hydrogenphosphate in the cytosol. adenosylcobinamide-phosphate synthase (EC 6.3.1.10), encoded by BCPG_RS03750. MetaNetX MNXR81553.
- adenosyl-cobyric acid + D-1-Aminopropan-2-ol O-phosphate + ATP => Adenosyl cobinamide phosphate + ADP + proton + hydrogenphosphate in the cytosol. adenosylcobinamide-phosphate synthase (EC 6.3.1.10), encoded by BCPG_RS03750. MetaNetX MNXR469.
- 2 S-Adenosyl-L-methionine + Coproporphyrinogen III => 2 Carbon dioxide + 2 5-Deoxyadenosine + 2 L-methionine + Protoporphyrinogen IX in the cytosol. Oxygen Independent coproporphyrinogen-III oxidase (EC 1.3.99.22), encoded by BCPG_RS04560. MetaNetX MNXR1273.
- S-Adenosyl-L-methionine + Precorrin 3B => S-Adenosyl-L-homocysteine + 3 proton + Precorrin 4 in the cytosol. precorrin-3B C17-methyltransferase (EC 2.1.1.131), encoded by BCPG_RS00800. MetaNetX MNXR4114.
- S-Adenosyl-L-methionine + Precorrin 4 => S-Adenosyl-L-homocysteine + proton + Precorrin 5 in the cytosol. precorrin-4 C11-methyltransferase (EC 2.1.1.133), encoded by BCPG_RS00760. MetaNetX MNXR4113.
- proton + Precorrin 8 => Hydrogenobyrinate in the cytosol. precorrin-8X methylmutase (EC 5.4.1.2), encoded by WP_006476708.1 or BCPG_RS04665. MetaNetX MNXR83577.
- 2 ATP + 2 L-glutamine + Water + Hydrogenobyrinate => 2 ADP + 2 L-glutamate + proton + Hydrogenobyrinate a,c diamide + Diphosphate in the cytosol. Hydrogenobyrinate  <=> Hydrogenobyrinate a,c diamide (EC 6.3.5.9, 6.3.5.11), encoded by WP_050766444.1 or WP_006476036.1. MetaNetX MNXR69835.
- N1-(5-Phospho-alpha-D-ribosyl)-5,6-dimethylbenzimidazole + Water => hydrogenphosphate + N1-(alpha-D-ribosyl)-5,6-dimethylbenzimidazole in the cytosol. alpha-ribazole 5-phosphate phosphatase (EC 3.1.3.-), encoded by BCPG_RS12270. MetaNetX MNXR4671.
- proton + L-Threonine O-3-phosphate => D-1-Aminopropan-2-ol O-phosphate + Carbon dioxide in the cytosol. threonine-phosphate decarboxylase (EC 4.1.1.81), encoded by BCPG_RS12280. MetaNetX MNXR5061.